Path2Models BMID000000140451: Glutathione metabolism
Organism: Micrococcus luteus (strain ATCC 4698 / DSM 20030 / JCM 1464 / NBRC 3333 / NCIMB 9278 / NCTC 2665 / VKM Ac-2230)
8 reactions and 15 genes.
The model assigns no subsystems; reactions are grouped by the KEGG pathway of their KEGG reaction, so a group may be only a fragment of its pathway. Arrows are two-way because the pipeline did not curate directions.

1. 6-phospho-D-gluconate:NADP+ 2-oxidoreductase (decarboxylating) (MNXR2793_i), EC 1.1.1.-, 1.1.1.44
   CO(2) + D-ribulose 5-phosphate(2-) + NADPH <-> 6-phosphonatooxy-D-gluconate + NADP(+)  (intracellular)
   Genes: Mlut_09430 or MetaCyc_GHH6_941_MONOMER
   KEGG R01528

2. D-glucose-6-phosphate:NADP+ 1-oxidoreductase (MNXR2456_i), EC 1.1.1.49
   H(+) + 6-O-phosphono-D-glucono-1,5-lactone + NADPH <-> NADP(+) + beta-D-glucose 6-phosphate(2-)  (intracellular)
   Genes: Mlut_11400 or Mlut_17870 or MetaCyc_GHH6_1784_MONOMER or MetaCyc_GHH6_1137_MONOMER
   KEGG R00835, R02736

3. Isocitrate:NADP+ oxidoreductase (decarboxylating) (MNXR31729_i), EC 1.1.1.42
   CO(2) + 2-oxoglutarate + NADPH <-> NADP(+) + isocitrate(3-)  (intracellular)
   Genes: Mlut_04530
   KEGG R00267

4. glutathione:NADP+ oxidoreductase (MNXR2826_i), EC 1.6.4.2, 1.8.1.7
   H(+) + glutathione disulfide(2-) + NADPH <-> NADP(+) + 2 glutathione  (intracellular)
   Genes: Mlut_13800
   KEGG R00115

5. gamma-L-glutamyl-L-cysteine:glycine ligase (ADP-forming) (MNXR2832_i), EC 6.3.2.3
   H(+) + glutathione + ADP + phosphate <-> glycine + ATP + L-gamma-glutamyl-L-cysteinate(1-)  (intracellular)
   Genes: MetaCyc_GHH6_2315_MONOMER
   KEGG R00497

6. L-glutamate:L-cysteine gamma-ligase (ADP-forming) (MNXR32879_i), EC 6.3.2.2
   H(+) + L-gamma-glutamyl-L-cysteinate(1-) + ADP + phosphate <-> ATP + L-cysteine zwitterion + L-glutamate  (intracellular)
   Genes: MetaCyc_GHH6_360_MONOMER or MetaCyc_GHH6_730_MONOMER or MetaCyc_GHH6_1772_MONOMER
   KEGG R00894

7. L-cysteinylglycine dipeptidase (MNXR718_i), EC 3.4.11.1, 3.4.11.2, 3.4.11.23, 3.4.13.-, 3.4.13.18, 3.4.13.3
   H2O + L-cysteinylglycine <-> glycine + L-cysteine zwitterion  (intracellular)
   Genes: Mlut_09800 or Mlut_11670 or Mlut_13310
   KEGG R00899

8. R04951 (MNXR15854_i), EC 3.4.11.1, 3.4.11.2, 3.4.11.23, 3.4.13.-
   H2O + R-S-Cysteinylglycine <-> S-alkyl-L-cysteine + glycine  (intracellular)
   Genes: Mlut_09800 or Mlut_11670 or Mlut_13310
   KEGG R04951